Pathway: Inositol phosphate metabolism - Mycobacterium tuberculosis variant microti
KEGG pathway mmic00562
Organism: Mycobacterium tuberculosis variant microti (Prokaryotes > Bacteria > Actinomycetota > Mycobacterium)
Projected from a reference pathway through KEGG orthologs, so not all of it need apply to this organism.
Class: Metabolism > Carbohydrate metabolism

Reactions:
  1D-myo-Inositol 3-phosphate => myo-Inositol. 1D-myo-Inositol 3-phosphate + H2O <=> myo-Inositol + Orthophosphate (R01187, EC 3.1.3.25). Catalysed by myo-inositol-1(or 4)-monophosphatase: RN08_1777, RN08_2986.
  1-Phosphatidyl-D-myo-inositol => Inositol 1-phosphate. 1-Phosphatidyl-D-myo-inositol + H2O <=> Inositol 1-phosphate + 1,2-Diacyl-sn-glycerol (R03332, EC 3.1.4.3). Catalysed by phospholipase C: RN08_1950.
  Inositol 1-phosphate => myo-Inositol. Inositol 1-phosphate + H2O <=> myo-Inositol + Orthophosphate (R01185, EC 3.1.3.25). Catalysed by myo-inositol-1(or 4)-monophosphatase: RN08_1777, RN08_2986.
  1D-myo-Inositol 3-phosphate => 1-Phosphatidyl-1D-myo-inositol 3-phosphate. 1D-myo-Inositol 3-phosphate + CDP-diacylglycerol <=> 1-Phosphatidyl-1D-myo-inositol 3-phosphate + CMP (R13328, EC 2.7.8.-). Catalysed by phosphatidylinositol phosphate synthase: RN08_2893.
  myo-Inositol 4-phosphate => myo-Inositol. myo-Inositol 4-phosphate + H2O <=> myo-Inositol + Orthophosphate (R01186, EC 3.1.3.25). Catalysed by myo-inositol-1(or 4)-monophosphatase: RN08_1777, RN08_2986.
  D-Glucose 6-phosphate <=> 1D-myo-Inositol 3-phosphate (R07324, EC 5.5.1.4). Catalysed by myo-inositol-1-phosphate synthase: RN08_0055.

Other genes on the map:
  RN08_3652: acid phosphatase [K21302; EC 3.1.3.64]

Compounds on the reference map, across all species:
Acetyl-CoA; D-Glucose 6-phosphate; Glycerone phosphate; D-Glyceraldehyde 3-phosphate; myo-Inositol; D-Glucuronate; 3-Oxopropanoate; D-Tagaturonate; 1,2-Diacyl-sn-glycerol; 2,4,6/3,5-Pentahydroxycyclohexanone; Inositol 1-phosphate; 1-Phosphatidyl-D-myo-inositol; Phytic acid; 1D-myo-Inositol 1,4-bisphosphate; 1D-myo-Inositol 1,3,4-trisphosphate; D-myo-Inositol 1,4,5-trisphosphate; 1D-myo-Inositol 1,3,4,5-tetrakisphosphate; 1-Phosphatidyl-1D-myo-inositol 4-phosphate; 1D-myo-Inositol 1,3,4,5,6-pentakisphosphate; myo-Inositol 4-phosphate; D-Bornesitol; L-Bornesitol; 1D-myo-Inositol 3-phosphate; D-myo-Inositol 1,3-bisphosphate; D-myo-Inositol 3,4-bisphosphate; 3D-3,5/4-Trihydroxycyclohexane-1,2-dione; 1D-myo-Inositol 1,3,4,6-tetrakisphosphate; 1D-myo-Inositol 3,4,5,6-tetrakisphosphate; 1-Phosphatidyl-1D-myo-inositol 3-phosphate; D-myo-Inositol 1,2,4,5,6-pentakisphosphate; Inositol 1,2,3,5,6-pentakisphosphate; 1-Phosphatidyl-D-myo-inositol 4,5-bisphosphate; Phosphatidylinositol-3,4,5-trisphosphate; scyllo-Inositol; 2-Deoxy-5-keto-D-gluconic acid; 2-Deoxy-5-keto-D-gluconic acid 6-phosphate; 1-Phosphatidyl-1D-myo-inositol 3,4-bisphosphate; 1D-myo-Inositol 1,4,5,6-tetrakisphosphate; 1-Phosphatidyl-1D-myo-inositol 3,5-bisphosphate; 1-Phosphatidyl-1D-myo-inositol 5-phosphate; 5-Deoxy-D-glucuronate; CDP-1L-myo-inositol; Bis(1L-myo-inositol)-3,1'-phosphate 1-phosphate; 1D-chiro-Inositol; 1-Keto-D-chiro-inositol; 3-Dehydro-scyllo-inosose; 5-Dehydro-L-gluconate

Related pathways:
  Glycolysis / Gluconeogenesis; Citrate cycle (TCA cycle); Pentose and glucuronate interconversions; Glycerophospholipid metabolism
